# Metabolic pathways - Streptococcus periodonticum (part 1 of 4)
KEGG pathway spei01100
Organism: Streptococcus periodonticum (Prokaryotes > Bacteria > Bacilli > Streptococcus)
Derived from the reference map by orthology, which does not show that the pathway is active here.
Class: Pathway map

Fatty acid biosynthesis, elongation (module M00083, complete in this genome):
1) Acetyl-[acyl-carrier protein] + Malonyl-[acyl-carrier protein] <=> Acetoacetyl-[acp]. Acetyl-[acyl-carrier protein] + Malonyl-[acyl-carrier protein] <=> Acetoacetyl-[acp] + CO2 + Acyl-carrier protein (R04355, EC 2.3.1.179). Catalysed by 3-oxoacyl-[acyl-carrier-protein] synthase II: fabF (EHW89_01410).
2) Acetoacetyl-[acp] <=> (3R)-3-Hydroxybutanoyl-[acyl-carrier protein]. (3R)-3-Hydroxybutanoyl-[acyl-carrier protein] + NADP+ <=> Acetoacetyl-[acp] + NADPH + H+ (R04533, EC 1.1.1.100). Catalysed by 3-oxoacyl-[acyl-carrier protein] reductase: fabG (EHW89_01405), EHW89_02495.
3) (3R)-3-Hydroxybutanoyl-[acyl-carrier protein] <=> But-2-enoyl-[acyl-carrier protein]. (3R)-3-Hydroxybutanoyl-[acyl-carrier protein] <=> But-2-enoyl-[acyl-carrier protein] + H2O (R04428, EC 4.2.1.59). Catalysed by 3-hydroxyacyl-[acyl-carrier-protein] dehydratase: fabZ (EHW89_01420).
4) But-2-enoyl-[acyl-carrier protein] <=> Butyryl-[acp]. Butyryl-[acp] + NAD+ <=> But-2-enoyl-[acyl-carrier protein] + NADH + H+ (R04429, EC 1.3.1.9). Catalysed by enoyl-[acyl-carrier protein] reductase II: fabK (EHW89_01395), EHW89_01975.
5) Butyryl-[acp] + Malonyl-[acyl-carrier protein] <=> 3-Oxohexanoyl-[acp]. Butyryl-[acp] + Malonyl-[acyl-carrier protein] <=> 3-Oxohexanoyl-[acp] + CO2 + Acyl-carrier protein (R04952, EC 2.3.1.179). Catalysed by 3-oxoacyl-[acyl-carrier-protein] synthase II: fabF.
6) 3-Oxohexanoyl-[acp] <=> (3R)-3-Hydroxyhexanoyl-[acyl-carrier protein]. (3R)-3-Hydroxyhexanoyl-[acyl-carrier protein] + NADP+ <=> 3-Oxohexanoyl-[acp] + NADPH + H+ (R04953, EC 1.1.1.100). Catalysed by 3-oxoacyl-[acyl-carrier protein] reductase: fabG, EHW89_02495.
7) (3R)-3-Hydroxyhexanoyl-[acyl-carrier protein] <=> trans-Hex-2-enoyl-[acp]. (3R)-3-Hydroxyhexanoyl-[acyl-carrier protein] <=> trans-Hex-2-enoyl-[acp] + H2O (R04954, EC 4.2.1.59). Catalysed by 3-hydroxyacyl-[acyl-carrier-protein] dehydratase: fabZ.
8) trans-Hex-2-enoyl-[acp] <=> Hexanoyl-[acp]. Hexanoyl-[acp] + NAD+ <=> trans-Hex-2-enoyl-[acp] + NADH + H+ (R04955, EC 1.3.1.9). Catalysed by enoyl-[acyl-carrier protein] reductase II: fabK, EHW89_01975.
9) Hexanoyl-[acp] + Malonyl-[acyl-carrier protein] <=> 3-Oxooctanoyl-[acp]. Hexanoyl-[acp] + Malonyl-[acyl-carrier protein] <=> 3-Oxooctanoyl-[acp] + CO2 + Acyl-carrier protein (R04957, EC 2.3.1.179). Catalysed by 3-oxoacyl-[acyl-carrier-protein] synthase II: fabF.
10) 3-Oxooctanoyl-[acp] <=> (3R)-3-Hydroxyoctanoyl-[acyl-carrier protein]. (3R)-3-Hydroxyoctanoyl-[acyl-carrier protein] + NADP+ <=> 3-Oxooctanoyl-[acp] + NADPH + H+ (R04536, EC 1.1.1.100). Catalysed by 3-oxoacyl-[acyl-carrier protein] reductase: fabG, EHW89_02495.
11) (3R)-3-Hydroxyoctanoyl-[acyl-carrier protein] <=> trans-Oct-2-enoyl-[acp]. (3R)-3-Hydroxyoctanoyl-[acyl-carrier protein] <=> trans-Oct-2-enoyl-[acp] + H2O (R04537, EC 4.2.1.59). Catalysed by 3-hydroxyacyl-[acyl-carrier-protein] dehydratase: fabZ.
12) trans-Oct-2-enoyl-[acp] <=> Octanoyl-[acp]. Octanoyl-[acp] + NAD+ <=> trans-Oct-2-enoyl-[acp] + NADH + H+ (R04958, EC 1.3.1.9). Catalysed by enoyl-[acyl-carrier protein] reductase II: fabK, EHW89_01975.
13) Octanoyl-[acp] + Malonyl-[acyl-carrier protein] <=> 3-Oxodecanoyl-[acp]. Octanoyl-[acp] + Malonyl-[acyl-carrier protein] <=> 3-Oxodecanoyl-[acp] + CO2 + Acyl-carrier protein (R04960, EC 2.3.1.179). Catalysed by 3-oxoacyl-[acyl-carrier-protein] synthase II: fabF.
14) 3-Oxodecanoyl-[acp] <=> (3R)-3-Hydroxydecanoyl-[acyl-carrier protein]. (3R)-3-Hydroxydecanoyl-[acyl-carrier protein] + NADP+ <=> 3-Oxodecanoyl-[acp] + NADPH (R04534, EC 1.1.1.100). Catalysed by 3-oxoacyl-[acyl-carrier protein] reductase: fabG, EHW89_02495.
15) (3R)-3-Hydroxydecanoyl-[acyl-carrier protein] <=> trans-Dec-2-enoyl-[acp]. (3R)-3-Hydroxydecanoyl-[acyl-carrier protein] <=> trans-Dec-2-enoyl-[acp] + H2O (R04535, EC 4.2.1.59). Catalysed by 3-hydroxyacyl-[acyl-carrier-protein] dehydratase: fabZ.
16) trans-Dec-2-enoyl-[acp] <=> Decanoyl-[acp]. Decanoyl-[acp] + NAD+ <=> trans-Dec-2-enoyl-[acp] + NADH + H+ (R04961, EC 1.3.1.9). Catalysed by enoyl-[acyl-carrier protein] reductase II: fabK, EHW89_01975.
17) Decanoyl-[acp] + Malonyl-[acyl-carrier protein] <=> 3-Oxododecanoyl-[acp]. Decanoyl-[acp] + Malonyl-[acyl-carrier protein] <=> 3-Oxododecanoyl-[acp] + CO2 + Acyl-carrier protein (R04963, EC 2.3.1.179). Catalysed by 3-oxoacyl-[acyl-carrier-protein] synthase II: fabF.
18) 3-Oxododecanoyl-[acp] <=> (3R)-3-Hydroxydodecanoyl-[acyl-carrier protein]. (3R)-3-Hydroxydodecanoyl-[acyl-carrier protein] + NADP+ <=> 3-Oxododecanoyl-[acp] + NADPH + H+ (R04964, EC 1.1.1.100). Catalysed by 3-oxoacyl-[acyl-carrier protein] reductase: fabG, EHW89_02495.
19) (3R)-3-Hydroxydodecanoyl-[acyl-carrier protein] <=> trans-Dodec-2-enoyl-[acp]. (3R)-3-Hydroxydodecanoyl-[acyl-carrier protein] <=> trans-Dodec-2-enoyl-[acp] + H2O (R04965, EC 4.2.1.59). Catalysed by 3-hydroxyacyl-[acyl-carrier-protein] dehydratase: fabZ.
20) trans-Dodec-2-enoyl-[acp] <=> Dodecanoyl-[acyl-carrier protein]. Dodecanoyl-[acyl-carrier protein] + NAD+ <=> trans-Dodec-2-enoyl-[acp] + NADH + H+ (R04724, EC 1.3.1.9). Catalysed by enoyl-[acyl-carrier protein] reductase II: fabK, EHW89_01975.
21) Dodecanoyl-[acyl-carrier protein] + Malonyl-[acyl-carrier protein] <=> 3-Oxotetradecanoyl-[acp]. Dodecanoyl-[acyl-carrier protein] + Malonyl-[acyl-carrier protein] <=> 3-Oxotetradecanoyl-[acp] + CO2 + Acyl-carrier protein (R04726, EC 2.3.1.179). Catalysed by 3-oxoacyl-[acyl-carrier-protein] synthase II: fabF.
22) 3-Oxotetradecanoyl-[acp] <=> (3R)-3-Hydroxytetradecanoyl-[acyl-carrier protein]. (3R)-3-Hydroxytetradecanoyl-[acyl-carrier protein] + NADP+ <=> 3-Oxotetradecanoyl-[acp] + NADPH + H+ (R04566, EC 1.1.1.100). Catalysed by 3-oxoacyl-[acyl-carrier protein] reductase: fabG, EHW89_02495.
23) (3R)-3-Hydroxytetradecanoyl-[acyl-carrier protein] <=> trans-Tetradec-2-enoyl-[acp]. (3R)-3-Hydroxytetradecanoyl-[acyl-carrier protein] <=> trans-Tetradec-2-enoyl-[acp] + H2O (R04568, EC 4.2.1.59). Catalysed by 3-hydroxyacyl-[acyl-carrier-protein] dehydratase: fabZ.
24) trans-Tetradec-2-enoyl-[acp] <=> Tetradecanoyl-[acp]. Tetradecanoyl-[acp] + NAD+ <=> trans-Tetradec-2-enoyl-[acp] + NADH + H+ (R04966, EC 1.3.1.9). Catalysed by enoyl-[acyl-carrier protein] reductase II: fabK, EHW89_01975.
25) Tetradecanoyl-[acp] + Malonyl-[acyl-carrier protein] <=> 3-Oxohexadecanoyl-[acp]. Tetradecanoyl-[acp] + Malonyl-[acyl-carrier protein] <=> 3-Oxohexadecanoyl-[acp] + CO2 + Acyl-carrier protein (R04968, EC 2.3.1.179). Catalysed by 3-oxoacyl-[acyl-carrier-protein] synthase II: fabF.
26) 3-Oxohexadecanoyl-[acp] <=> (3R)-3-Hydroxypalmitoyl-[acyl-carrier protein]. (3R)-3-Hydroxypalmitoyl-[acyl-carrier protein] + NADP+ <=> 3-Oxohexadecanoyl-[acp] + NADPH + H+ (R04543, EC 1.1.1.100). Catalysed by 3-oxoacyl-[acyl-carrier protein] reductase: fabG, EHW89_02495.
27) (3R)-3-Hydroxypalmitoyl-[acyl-carrier protein] <=> trans-Hexadec-2-enoyl-[acp]. (3R)-3-Hydroxypalmitoyl-[acyl-carrier protein] <=> trans-Hexadec-2-enoyl-[acp] + H2O (R04544, EC 4.2.1.59). Catalysed by 3-hydroxyacyl-[acyl-carrier-protein] dehydratase: fabZ.
28) trans-Hexadec-2-enoyl-[acp] <=> Hexadecanoyl-[acp]. Hexadecanoyl-[acp] + NAD+ <=> trans-Hexadec-2-enoyl-[acp] + NADH + H+ (R04969, EC 1.3.1.9). Catalysed by enoyl-[acyl-carrier protein] reductase II: fabK, EHW89_01975.

Pentose phosphate pathway (Pentose phosphate cycle) (module M00004, complete in this genome):
1) beta-D-Glucose 6-phosphate <=> D-Glucono-1,5-lactone 6-phosphate. beta-D-Glucose 6-phosphate + NADP+ <=> D-Glucono-1,5-lactone 6-phosphate + NADPH + H+ (R02736, EC 1.1.1.363, 1.1.1.49). Catalysed by glucose-6-phosphate 1-dehydrogenase: EHW89_03290. Alternatively: beta-D-Glucose 6-phosphate + NAD+ <=> D-Glucono-1,5-lactone 6-phosphate + NADH + H+ (R10907, EC 1.1.1.363). Catalysed by glucose-6-phosphate 1-dehydrogenase: EHW89_03290.
2) D-Glucono-1,5-lactone 6-phosphate <=> 6-Phospho-D-gluconate. D-Glucono-1,5-lactone 6-phosphate + H2O <=> 6-Phospho-D-gluconate (R02035, EC 3.1.1.31). Catalysed by 6-phosphogluconolactonase: EHW89_02855.
3) 6-Phospho-D-gluconate <=> D-Ribulose 5-phosphate. 6-Phospho-D-gluconate + NADP+ <=> D-Ribulose 5-phosphate + CO2 + NADPH + H+ (R01528, EC 1.1.1.44). Catalysed by 6-phosphogluconate dehydrogenase: gndA (EHW89_06905). Alternatively: 6-Phospho-D-gluconate + NAD+ <=> D-Ribulose 5-phosphate + CO2 + NADH + H+ (R10221, EC 1.1.1.343). Catalysed by 6-phosphogluconate dehydrogenase: gndA.
4) D-Ribulose 5-phosphate <=> D-Xylulose 5-phosphate (R01529, EC 5.1.3.1). Catalysed by ribulose-phosphate 3-epimerase: EHW89_08100.
5) From the product of step 3: D-Ribulose 5-phosphate <=> D-Ribose 5-phosphate. D-Ribose 5-phosphate <=> D-Ribulose 5-phosphate (R01056, EC 5.3.1.6). Catalysed by ribose 5-phosphate isomerase A: rpiA (EHW89_05905).
6) D-Ribose 5-phosphate + D-Xylulose 5-phosphate <=> Sedoheptulose 7-phosphate + D-Glyceraldehyde 3-phosphate. Sedoheptulose 7-phosphate + D-Glyceraldehyde 3-phosphate <=> D-Ribose 5-phosphate + D-Xylulose 5-phosphate (R01641, EC 2.2.1.1). Catalysed by transketolase: tkt (EHW89_01095).
7) Sedoheptulose 7-phosphate + D-Glyceraldehyde 3-phosphate <=> D-Erythrose 4-phosphate + D-Fructose 6-phosphate (R08575, EC 2.2.1.2). Catalysed by transaldolase: EHW89_06155.
8) D-Erythrose 4-phosphate + D-Xylulose 5-phosphate <=> D-Fructose 6-phosphate + D-Glyceraldehyde 3-phosphate. D-Fructose 6-phosphate + D-Glyceraldehyde 3-phosphate <=> D-Erythrose 4-phosphate + D-Xylulose 5-phosphate (R01067, EC 2.2.1.1). Catalysed by transketolase: tkt.
9) D-Fructose 6-phosphate <=> alpha-D-Glucose 6-phosphate. alpha-D-Glucose 6-phosphate <=> D-Fructose 6-phosphate (R13199, EC 5.3.1.9). Catalysed by glucose-6-phosphate isomerase: EHW89_08170.
10) alpha-D-Glucose 6-phosphate <=> beta-D-Glucose 6-phosphate (R02739, EC 5.3.1.9). Catalysed by glucose-6-phosphate isomerase: EHW89_08170.

De novo purine biosynthesis, PRPP + glutamine => IMP (module M00048, complete in this genome):
1) 5-Phospho-alpha-D-ribose 1-diphosphate + L-Glutamine <=> 5-Phosphoribosylamine. 5-Phosphoribosylamine + Diphosphate + L-Glutamate <=> L-Glutamine + 5-Phospho-alpha-D-ribose 1-diphosphate + H2O (R01072, EC 2.4.2.14). Catalysed by amidophosphoribosyltransferase: EHW89_00245.
2) 5-Phosphoribosylamine <=> 5'-Phosphoribosylglycinamide. ATP + 5-Phosphoribosylamine + Glycine <=> ADP + Orthophosphate + 5'-Phosphoribosylglycinamide (R04144, EC 6.3.4.13). Catalysed by phosphoribosylamine---glycine ligase: purD (EHW89_00280).
3) 5'-Phosphoribosylglycinamide <=> 5'-Phosphoribosyl-N-formylglycinamide. 10-Formyltetrahydrofolate + 5'-Phosphoribosylglycinamide <=> Tetrahydrofolate + 5'-Phosphoribosyl-N-formylglycinamide (R04325, EC 2.1.2.2). Catalysed by phosphoribosylglycinamide formyltransferase 1: purN (EHW89_00255).
4) 5'-Phosphoribosyl-N-formylglycinamide <=> 2-(Formamido)-N1-(5'-phosphoribosyl)acetamidine. ATP + 5'-Phosphoribosyl-N-formylglycinamide + L-Glutamine + H2O <=> ADP + Orthophosphate + 2-(Formamido)-N1-(5'-phosphoribosyl)acetamidine + L-Glutamate (R04463, EC 6.3.5.3). Catalysed by phosphoribosylformylglycinamidine synthase: EHW89_00240.
5) 2-(Formamido)-N1-(5'-phosphoribosyl)acetamidine <=> Aminoimidazole ribotide. ATP + 2-(Formamido)-N1-(5'-phosphoribosyl)acetamidine <=> ADP + Orthophosphate + Aminoimidazole ribotide (R04208, EC 6.3.3.1). Catalysed by phosphoribosylformylglycinamidine cyclo-ligase: EHW89_00250.
6) Aminoimidazole ribotide <=> 5-Carboxyamino-1-(5-phospho-D-ribosyl)imidazole. ATP + Aminoimidazole ribotide + HCO3- <=> ADP + Orthophosphate + 5-Carboxyamino-1-(5-phospho-D-ribosyl)imidazole (R07404, EC 6.3.4.18). Catalysed by 5-(carboxyamino)imidazole ribonucleotide synthase: purK (EHW89_00295).
7) 5-Carboxyamino-1-(5-phospho-D-ribosyl)imidazole <=> 1-(5-Phospho-D-ribosyl)-5-amino-4-imidazolecarboxylate (R07405, EC 5.4.99.18). Catalysed by 5-(carboxyamino)imidazole ribonucleotide mutase: purE (EHW89_00290).
8) 1-(5-Phospho-D-ribosyl)-5-amino-4-imidazolecarboxylate <=> 1-(5'-Phosphoribosyl)-5-amino-4-(N-succinocarboxamide)-imidazole. ATP + 1-(5-Phospho-D-ribosyl)-5-amino-4-imidazolecarboxylate + L-Aspartate <=> ADP + Orthophosphate + 1-(5'-Phosphoribosyl)-5-amino-4-(N-succinocarboxamide)-imidazole (R04591, EC 6.3.2.6). Catalysed by phosphoribosylaminoimidazole-succinocarboxamide synthase: EHW89_00235.
9) 1-(5'-Phosphoribosyl)-5-amino-4-(N-succinocarboxamide)-imidazole <=> 1-(5'-Phosphoribosyl)-5-amino-4-imidazolecarboxamide. 1-(5'-Phosphoribosyl)-5-amino-4-(N-succinocarboxamide)-imidazole <=> Fumarate + 1-(5'-Phosphoribosyl)-5-amino-4-imidazolecarboxamide (R04559, EC 4.3.2.2). Catalysed by adenylosuccinate lyase: purB (EHW89_00310).
10) 1-(5'-Phosphoribosyl)-5-amino-4-imidazolecarboxamide <=> 1-(5'-Phosphoribosyl)-5-formamido-4-imidazolecarboxamide. 10-Formyltetrahydrofolate + 1-(5'-Phosphoribosyl)-5-amino-4-imidazolecarboxamide <=> Tetrahydrofolate + 1-(5'-Phosphoribosyl)-5-formamido-4-imidazolecarboxamide (R04560, EC 2.1.2.3). Catalysed by phosphoribosylaminoimidazolecarboxamide formyltransferase / IMP cyclohydrolase: purH (EHW89_00265).
11) 1-(5'-Phosphoribosyl)-5-formamido-4-imidazolecarboxamide <=> IMP. IMP + H2O <=> 1-(5'-Phosphoribosyl)-5-formamido-4-imidazolecarboxamide (R01127, EC 3.5.4.10). Catalysed by phosphoribosylaminoimidazolecarboxamide formyltransferase / IMP cyclohydrolase: purH.

Glycolysis (Embden-Meyerhof pathway), glucose => pyruvate (module M00001, complete in this genome):
1) alpha-D-Glucose <=> alpha-D-Glucose 6-phosphate. ATP + alpha-D-Glucose <=> ADP + alpha-D-Glucose 6-phosphate (R01786, EC 2.7.1.2). Catalysed by glucokinase: EHW89_04925.
2) alpha-D-Glucose 6-phosphate <=> D-Fructose 6-phosphate. Reaction R13199 (EHW89_08170), as in step 9 of module M00004.
3) D-Fructose 6-phosphate <=> D-Fructose 1,6-bisphosphate. ATP + D-Fructose 6-phosphate <=> ADP + D-Fructose 1,6-bisphosphate (R00756, EC 2.7.1.11). Catalysed by 6-phosphofructokinase 1: pfkA (EHW89_05350).
4) D-Fructose 1,6-bisphosphate <=> Glycerone phosphate + D-Glyceraldehyde 3-phosphate (R01068, EC 4.1.2.13). Catalysed by fructose-bisphosphate aldolase, class II: EHW89_01660.
5) Glycerone phosphate <=> D-Glyceraldehyde 3-phosphate. D-Glyceraldehyde 3-phosphate <=> Glycerone phosphate (R01015, EC 5.3.1.1). Catalysed by triosephosphate isomerase (TIM): EHW89_05920, EHW89_09295.
6) D-Glyceraldehyde 3-phosphate <=> 3-Phospho-D-glyceroyl phosphate. D-Glyceraldehyde 3-phosphate + Orthophosphate + NAD+ <=> 3-Phospho-D-glyceroyl phosphate + NADH + H+ (R01061, EC 1.2.1.12). Catalysed by glyceraldehyde 3-phosphate dehydrogenase (phosphorylating): gap (EHW89_08050).
7) 3-Phospho-D-glyceroyl phosphate <=> 3-Phospho-D-glycerate. ATP + 3-Phospho-D-glycerate <=> ADP + 3-Phospho-D-glyceroyl phosphate (R01512, EC 2.7.2.3). Catalysed by phosphoglycerate kinase: pgk (EHW89_01010).
8) 3-Phospho-D-glycerate <=> 2-Phospho-D-glycerate. 2-Phospho-D-glycerate <=> 3-Phospho-D-glycerate (R01518, EC 5.4.2.11). Catalysed by 2,3-bisphosphoglycerate-dependent phosphoglycerate mutase: EHW89_06510; 2,3-bisphosphoglycerate-dependent phosphoglycerate mutase: EHW89_05395.
9) 2-Phospho-D-glycerate <=> Phosphoenolpyruvate. 2-Phospho-D-glycerate <=> Phosphoenolpyruvate + H2O (R00658, EC 4.2.1.11). Catalysed by enolase 1/2/3: EHW89_04760.
10) Phosphoenolpyruvate <=> Pyruvate. ATP + Pyruvate <=> ADP + Phosphoenolpyruvate (R00200, EC 2.7.1.40). Catalysed by pyruvate kinase: pyk (EHW89_05345).

Deoxyribonucleotide biosynthesis, ADP/GDP/CDP/UDP => dATP/dGTP/dCTP/dUTP (module M00053, complete in this genome):
1) ADP <=> dADP. dADP + Thioredoxin disulfide + H2O <=> Thioredoxin + ADP (R02017, EC 1.17.4.1). Catalysed by ribonucleoside-diphosphate reductase alpha chain: nrdE (EHW89_06330); ribonucleoside-diphosphate reductase beta chain: nrdF (EHW89_06335).
2) dADP <=> dATP. ATP + dADP <=> ADP + dATP (R01137, EC 2.7.4.6). Catalysed by nucleoside-diphosphate kinase: EHW89_03800.
3) New starting compound: GDP <=> dGDP. dGDP + Thioredoxin disulfide + H2O <=> GDP + Thioredoxin (R02019, EC 1.17.4.1). Catalysed by ribonucleoside-diphosphate reductase alpha chain: nrdE; ribonucleoside-diphosphate reductase beta chain: nrdF.
4) dGDP <=> dGTP. ATP + dGDP <=> ADP + dGTP (R01857, EC 2.7.4.6). Catalysed by nucleoside-diphosphate kinase: EHW89_03800.
5) New starting compound: CDP <=> dCDP. dCDP + Thioredoxin disulfide + H2O <=> Thioredoxin + CDP (R02024, EC 1.17.4.1). Catalysed by ribonucleoside-diphosphate reductase alpha chain: nrdE; ribonucleoside-diphosphate reductase beta chain: nrdF.
6) dCDP <=> dCTP. ATP + dCDP <=> ADP + dCTP (R02326, EC 2.7.4.6). Catalysed by nucleoside-diphosphate kinase: EHW89_03800.
7) New starting compound: UDP <=> dUDP. dUDP + Thioredoxin disulfide + H2O <=> Thioredoxin + UDP (R02018, EC 1.17.4.1). Catalysed by ribonucleoside-diphosphate reductase alpha chain: nrdE; ribonucleoside-diphosphate reductase beta chain: nrdF.
8) dUDP <=> dUTP. ATP + dUDP <=> ADP + dUTP (R02331, EC 2.7.4.6). Catalysed by nucleoside-diphosphate kinase: EHW89_03800.

Gluconeogenesis, oxaloacetate => fructose-6P (module M00003, complete in this genome):
1) Oxaloacetate <=> Phosphoenolpyruvate. ATP + Oxaloacetate <=> ADP + Phosphoenolpyruvate + CO2 (R00341, EC 4.1.1.49). Catalysed by phosphoenolpyruvate carboxykinase (ATP): EHW89_02220.
2) Phosphoenolpyruvate <=> 2-Phospho-D-glycerate. Reaction R00658 (EHW89_04760), as in step 9 of module M00001.
3) 2-Phospho-D-glycerate <=> 3-Phospho-D-glycerate. Reaction R01518 (EHW89_06510, EHW89_05395), as in step 8 of module M00001.
4) 3-Phospho-D-glycerate <=> 3-Phospho-D-glyceroyl phosphate. Reaction R01512 (pgk), as in step 7 of module M00001.
5) 3-Phospho-D-glyceroyl phosphate <=> D-Glyceraldehyde 3-phosphate. Reaction R01061 (gap), as in step 6 of module M00001.
6) D-Glyceraldehyde 3-phosphate <=> Glycerone phosphate. Reaction R01015 (EHW89_05920, EHW89_09295), as in step 5 of module M00001.
7) Glycerone phosphate + D-Glyceraldehyde 3-phosphate <=> D-Fructose 1,6-bisphosphate. Reaction R01068 (EHW89_01660), as in step 4 of module M00001.
8) D-Fructose 1,6-bisphosphate <=> D-Fructose 6-phosphate. D-Fructose 1,6-bisphosphate + H2O <=> D-Fructose 6-phosphate + Orthophosphate (R00762, EC 3.1.3.11). Catalysed by fructose-1,6-bisphosphatase III: EHW89_03575.

Citrate cycle, first carbon oxidation, oxaloacetate => 2-oxoglutarate (module M00010, complete in this genome):
1) Oxaloacetate + Acetyl-CoA <=> Citrate. Citrate + CoA <=> Acetyl-CoA + H2O + Oxaloacetate (R00351, EC 2.3.3.5). Catalysed by 2-methylcitrate synthase: EHW89_02585.
2) Citrate <=> Isocitrate. Citrate <=> cis-Aconitate + H2O (R01325, EC 4.2.1.3). Catalysed by aconitate hydratase A / 2-methylisocitrate dehydratase: acnA (EHW89_02580). Then: Isocitrate <=> cis-Aconitate + H2O (R01900, EC 4.2.1.3). Catalysed by aconitate hydratase A / 2-methylisocitrate dehydratase: acnA. Alternatively: Citrate <=> Isocitrate (R01324, EC 4.2.1.3). Catalysed by aconitate hydratase A / 2-methylisocitrate dehydratase: acnA.
3) Isocitrate <=> 2-Oxoglutarate. Isocitrate + NADP+ <=> Oxalosuccinate + NADPH + H+ (R01899, EC 1.1.1.42). Catalysed by isocitrate dehydrogenase: EHW89_02590. Then: Oxalosuccinate <=> 2-Oxoglutarate + CO2 (R00268, EC 1.1.1.42). Catalysed by isocitrate dehydrogenase: EHW89_02590. Alternatively: Isocitrate + NADP+ <=> 2-Oxoglutarate + CO2 + NADPH + H+ (R00267, EC 1.1.1.42). Catalysed by isocitrate dehydrogenase: EHW89_02590.

UDP-MurNAc biosynthesis, Fru-6P => UDP-MurNAc (module M00995, complete in this genome):
1) D-Fructose 6-phosphate <=> D-Glucosamine 6-phosphate. L-Glutamine + D-Fructose 6-phosphate <=> L-Glutamate + D-Glucosamine 6-phosphate (R00768, EC 2.6.1.16). Catalysed by glutamine---fructose-6-phosphate transaminase (isomerizing): glmS (EHW89_01080).
2) D-Glucosamine 6-phosphate <=> alpha-D-Glucosamine 1-phosphate. alpha-D-Glucosamine 1-phosphate <=> D-Glucosamine 6-phosphate (R02060, EC 5.4.2.10). Catalysed by phosphoglucosamine mutase: EHW89_03430.
3) alpha-D-Glucosamine 1-phosphate <=> N-Acetyl-alpha-D-glucosamine 1-phosphate. Acetyl-CoA + alpha-D-Glucosamine 1-phosphate <=> CoA + N-Acetyl-alpha-D-glucosamine 1-phosphate (R05332, EC 2.3.1.157). Catalysed by bifunctional UDP-N-acetylglucosamine pyrophosphorylase / glucosamine-1-phosphate N-acetyltransferase: glmU (EHW89_02510).
4) N-Acetyl-alpha-D-glucosamine 1-phosphate <=> UDP-N-acetyl-alpha-D-glucosamine. UTP + N-Acetyl-alpha-D-glucosamine 1-phosphate <=> Diphosphate + UDP-N-acetyl-alpha-D-glucosamine (R00416, EC 2.7.7.23). Catalysed by bifunctional UDP-N-acetylglucosamine pyrophosphorylase / glucosamine-1-phosphate N-acetyltransferase: glmU.
5) UDP-N-acetyl-alpha-D-glucosamine <=> UDP-N-acetyl-3-(1-carboxyvinyl)-D-glucosamine. Phosphoenolpyruvate + UDP-N-acetyl-alpha-D-glucosamine <=> UDP-N-acetyl-3-(1-carboxyvinyl)-D-glucosamine + Orthophosphate (R00660, EC 2.5.1.7). Catalysed by UDP-N-acetylglucosamine 1-carboxyvinyltransferase: murA (EHW89_03015), EHW89_04085.
6) UDP-N-acetyl-3-(1-carboxyvinyl)-D-glucosamine <=> UDP-N-acetylmuramate. UDP-N-acetylmuramate + NAD+ <=> UDP-N-acetyl-3-(1-carboxyvinyl)-D-glucosamine + NADH + H+ (R03191, EC 1.3.1.98). Catalysed by UDP-N-acetylmuramate dehydrogenase: murB (EHW89_03530). Alternatively: UDP-N-acetylmuramate + NADP+ <=> UDP-N-acetyl-3-(1-carboxyvinyl)-D-glucosamine + NADPH + H+ (R03192, EC 1.3.1.98). Catalysed by UDP-N-acetylmuramate dehydrogenase: murB.

Threonine biosynthesis, aspartate => homoserine => threonine (module M00018, complete in this genome):
1) L-Aspartate <=> 4-Phospho-L-aspartate. ATP + L-Aspartate <=> ADP + 4-Phospho-L-aspartate (R00480, EC 2.7.2.4). Catalysed by aspartate kinase: EHW89_01370.
2) 4-Phospho-L-aspartate <=> L-Aspartate 4-semialdehyde. L-Aspartate 4-semialdehyde + Orthophosphate + NADP+ <=> 4-Phospho-L-aspartate + NADPH + H+ (R02291, EC 1.2.1.11). Catalysed by aspartate-semialdehyde dehydrogenase: EHW89_05095.
3) L-Aspartate 4-semialdehyde <=> L-Homoserine. L-Homoserine + NAD+ <=> L-Aspartate 4-semialdehyde + NADH + H+ (R01773, EC 1.1.1.3). Catalysed by homoserine dehydrogenase: EHW89_04960. Alternatively: L-Homoserine + NADP+ <=> L-Aspartate 4-semialdehyde + NADPH + H+ (R01775, EC 1.1.1.3). Catalysed by homoserine dehydrogenase: EHW89_04960.
4) L-Homoserine <=> O-Phospho-L-homoserine. ATP + L-Homoserine <=> ADP + O-Phospho-L-homoserine (R01771, EC 2.7.1.39). Catalysed by homoserine kinase: EHW89_04955.
5) O-Phospho-L-homoserine <=> L-Threonine. O-Phospho-L-homoserine + H2O <=> L-Threonine + Orthophosphate (R01466, EC 4.2.3.1). Catalysed by threonine synthase: EHW89_00525.

Pyrimidine deoxyribonucleotide biosynthesis, UDP => dTTP (module M00938, complete in this genome):
1) UDP <=> dUDP. Reaction R02018 (nrdE, nrdF), as in step 7 of module M00053.
2) dUDP <=> dUTP. Reaction R02331 (EHW89_03800), as in step 8 of module M00053.
3) dUTP <=> dUMP. dUTP + H2O <=> dUMP + Diphosphate (R02100, EC 3.6.1.23). Catalysed by dUTP diphosphatase: EHW89_00950.
4) dUMP <=> dTMP. dUMP + 5,10-Methylenetetrahydrofolate <=> Dihydrofolate + dTMP (R02101, EC 2.1.1.45). Catalysed by thymidylate synthase: EHW89_03700.
5) dTMP <=> dTDP. ATP + dTMP <=> ADP + dTDP (R02094, EC 2.7.4.9). Catalysed by dTMP kinase: EHW89_02355.
6) dTDP <=> dTTP. ATP + dTDP <=> ADP + dTTP (R02093, EC 2.7.4.6). Catalysed by nucleoside-diphosphate kinase: EHW89_03800.

Guanine ribonucleotide biosynthesis, IMP => GDP,GTP (module M00050, complete in this genome):
1) IMP <=> Xanthosine 5'-phosphate. IMP + NAD+ + H2O <=> Xanthosine 5'-phosphate + NADH + H+ (R01130, EC 1.1.1.205). Catalysed by IMP dehydrogenase: guaB (EHW89_09280).
2) Xanthosine 5'-phosphate <=> GMP. ATP + Xanthosine 5'-phosphate + Ammonia <=> AMP + Diphosphate + GMP (R01230, EC 6.3.5.2). Catalysed by GMP synthase (glutamine-hydrolysing): EHW89_04475. Alternatively: ATP + Xanthosine 5'-phosphate + L-Glutamine + H2O <=> AMP + Diphosphate + GMP + L-Glutamate (R01231, EC 6.3.5.2). Catalysed by GMP synthase (glutamine-hydrolysing): EHW89_04475.
3) GMP <=> GDP. ATP + GMP <=> ADP + GDP (R00332, EC 2.7.4.8). Catalysed by guanylate kinase: EHW89_01885.
4) GDP <=> GTP. ATP + GDP <=> ADP + GTP (R00330, EC 2.7.4.6). Catalysed by nucleoside-diphosphate kinase: EHW89_03800.

Pyrimidine ribonucleotide biosynthesis, UMP => UDP/UTP,CDP/CTP (module M00052, complete in this genome):
1) UMP <=> UDP. ATP + UMP <=> ADP + UDP (R00158, EC 2.7.4.22). Catalysed by uridylate kinase: EHW89_02595.
2) UDP <=> UTP. ATP + UDP <=> ADP + UTP (R00156, EC 2.7.4.6). Catalysed by nucleoside-diphosphate kinase: EHW89_03800.
3) UTP <=> CTP. ATP + UTP + Ammonia <=> ADP + Orthophosphate + CTP (R00571, EC 6.3.4.2). Catalysed by CTP synthase: EHW89_07330. Alternatively: ATP + UTP + L-Glutamine + H2O <=> ADP + Orthophosphate + CTP + L-Glutamate (R00573, EC 6.3.4.2). Catalysed by CTP synthase: EHW89_07330.
4) CTP <=> CDP. ATP + CDP <=> ADP + CTP (R00570, EC 2.7.4.6). Catalysed by nucleoside-diphosphate kinase: EHW89_03800.

Adenine ribonucleotide biosynthesis, IMP => ADP,ATP (module M00049, complete in this genome):
1) IMP <=> N6-(1,2-Dicarboxyethyl)-AMP. GTP + IMP + L-Aspartate <=> GDP + Orthophosphate + N6-(1,2-Dicarboxyethyl)-AMP (R01135, EC 6.3.4.4). Catalysed by adenylosuccinate synthase: EHW89_08195.
2) N6-(1,2-Dicarboxyethyl)-AMP <=> AMP. N6-(1,2-Dicarboxyethyl)-AMP <=> Fumarate + AMP (R01083, EC 4.3.2.2). Catalysed by adenylosuccinate lyase: purB.
3) AMP <=> ADP. ATP + AMP <=> 2 ADP (R00127, EC 2.7.4.3). Catalysed by adenylate kinase: EHW89_08320.
4) ADP <=> ATP. ATP + NDP <=> ADP + Nucleoside triphosphate (R00331, EC 2.7.4.6). Catalysed by nucleoside-diphosphate kinase: EHW89_03800.

C1-unit interconversion, prokaryotes (module M00140, complete in this genome):
1) Tetrahydrofolate <=> 5,10-Methylenetetrahydrofolate. 5,10-Methylenetetrahydrofolate + Glycine + H2O <=> Tetrahydrofolate + L-Serine (R00945, EC 2.1.2.1). Catalysed by glycine hydroxymethyltransferase: EHW89_04350.
2) 5,10-Methylenetetrahydrofolate <=> 5,10-Methenyltetrahydrofolate. 5,10-Methylenetetrahydrofolate + NADP+ <=> 5,10-Methenyltetrahydrofolate + NADPH (R01220, EC 1.5.1.5). Catalysed by methylenetetrahydrofolate dehydrogenase (NADP+) / methenyltetrahydrofolate cyclohydrolase: EHW89_06595.
3) 5,10-Methenyltetrahydrofolate <=> 10-Formyltetrahydrofolate. 5,10-Methenyltetrahydrofolate + H2O <=> 10-Formyltetrahydrofolate + H+ (R01655, EC 3.5.4.9). Catalysed by methylenetetrahydrofolate dehydrogenase (NADP+) / methenyltetrahydrofolate cyclohydrolase: EHW89_06595.
4) 10-Formyltetrahydrofolate <=> Tetrahydrofolate. Tetrahydrofolate + Formate + ATP <=> ADP + Orthophosphate + 10-Formyltetrahydrofolate (R00943, EC 6.3.4.3). Catalysed by formate--tetrahydrofolate ligase: EHW89_05140.

Coenzyme A biosynthesis, pantothenate => CoA (module M00120, complete in this genome):
1) Pantothenate <=> D-4'-Phosphopantothenate. ATP + Pantothenate <=> ADP + D-4'-Phosphopantothenate (R03018, EC 2.7.1.33). Catalysed by type I pantothenate kinase: EHW89_04870.
2) D-4'-Phosphopantothenate <=> (R)-4'-Phosphopantothenoyl-L-cysteine. CTP + D-4'-Phosphopantothenate + L-Cysteine <=> CMP + Diphosphate + (R)-4'-Phosphopantothenoyl-L-cysteine (R04231, EC 6.3.2.5). Catalysed by phosphopantothenate---cysteine ligase (CTP): EHW89_05145.
3) (R)-4'-Phosphopantothenoyl-L-cysteine <=> Pantetheine 4'-phosphate. (R)-4'-Phosphopantothenoyl-L-cysteine <=> Pantetheine 4'-phosphate + CO2 (R03269, EC 4.1.1.36). Catalysed by phosphopantothenoylcysteine decarboxylase: coaC (EHW89_05150).
4) Pantetheine 4'-phosphate <=> Dephospho-CoA. ATP + Pantetheine 4'-phosphate <=> Diphosphate + Dephospho-CoA (R03035, EC 2.7.7.3). Catalysed by pantetheine-phosphate adenylyltransferase: coaD (EHW89_02085).
5) Dephospho-CoA <=> CoA. ATP + Dephospho-CoA <=> ADP + CoA (R00130, EC 2.7.1.24). Catalysed by dephospho-CoA kinase: EHW89_04010.

Galactose degradation, Leloir pathway, galactose => alpha-D-glucose-1P (module M00632, complete in this genome):
1) D-Galactose <=> alpha-D-Galactose (R10619, EC 5.1.3.3). Catalysed by aldose 1-epimerase: EHW89_00390.
2) alpha-D-Galactose <=> alpha-D-Galactose 1-phosphate. ATP + alpha-D-Galactose <=> ADP + alpha-D-Galactose 1-phosphate (R01092, EC 2.7.1.6). Catalysed by galactokinase: EHW89_04995.
